EMBL GEMs Ruminococcus lactaris ATCC 29176: Pyrimidine metabolism
Organism: Ruminococcus lactaris ATCC 29176
3 reactions and 3 genes.
The model file names no subsystems; reactions are grouped by the subsystem or pathway that their identifiers have in BiGG, VMH, KEGG or MetaCyc, so a group may be only a fragment of its pathway.

reaction | equation | compartment | EC | gene rule | PMID
DCMPDA: DCMP deaminase | DCMP + H+ + H2O <-> DUMP + Ammonium | cytosol | 3.5.4.12 | NQ541_RS12385 | -
PYNP1: Pyrimidine-nucleoside phosphorylase (cytosine) | Cytosine + Alpha-D-Ribose 1-phosphate -> Cytidine + Phosphate | cytosol | 2.4.2.2 | NQ541_RS06590 | -
URIK3: Uridine kinase (ITP:Uridine) | ITP + Uridine -> H+ + IDP + UMP | cytosol | 2.7.1.48 | NQ541_RS05000 | -

Genes: NQ541_RS12385, NQ541_RS06590, NQ541_RS05000